AGORA2 Clostridium sp AT4: NAD metabolism
Organism: Clostridium sp AT4
19 reactions and 15 genes.

1. L-aspartate oxidase, EC 1.4.3.16
   L-aspartate + H2O + O2 → Hydrogen peroxide + Ammonium + Oxaloacetate  (cytosol)
   Genes: BN3656_RS06145

2. L-aspartate oxidase, EC 1.4.3.16
   L-aspartate + Fumarate → H+ + Iminoaspartate + Succinate  (cytosol)

3. quinolinate synthase, EC 4.1.99.-
   Dihydroxyacetone phosphate + Iminoaspartate → 2 H2O + phosphate + quinolinate(2-)  (cytosol)
   Genes: BN3656_RS06140

4. Nicotinate-Nucleotide Diphosphorylase (Carboxylating), EC 2.4.2.19
   2 H+ + 5-Phospho-alpha-D-ribose 1-diphosphate + quinolinate(2-) → CO2 + Nicotinate D-ribonucleotide + Diphosphate  (cytosol)
   Genes: BN3656_RS06150

5. Nicotinate-Nucleotide Adenylyltransferase, EC 2.7.7.1, 2.7.7.18
   ATP + H+ + Nicotinate D-ribonucleotide → Deamino-NAD+ + Diphosphate  (cytosol)
   Genes: BN3656_RS11960

6. NAD synthase (nh3), EC 6.3.1.5, 6.3.5.1
   ATP + Deamino-NAD+ + Ammonium → AMP + H+ + NAD+ + Diphosphate  (cytosol)
   Genes: BN3656_RS13985

7. Nicotinate-nucleotide dimethylbenzimidazole phosphoribosyltransferase, EC 2.4.2.21
   5,6-Dimethylbenzimidazole + Nicotinate D-ribonucleotide → N1-(5-Phospho-alpha-D-ribosyl)-5,6-dimethylbenzimidazole + H+ + Nicotinate  (cytosol)
   Genes: BN3656_RS10470

8. nicotinic acid mononucleotide pyrophosphorylase, EC 6.3.4.21
   ATP + H2O + Nicotinate + 5-Phospho-alpha-D-ribose 1-diphosphate → ADP + Nicotinate D-ribonucleotide + phosphate + Diphosphate  (cytosol)
   Genes: BN3656_RS13770

9. Nicotinate D-Ribonucleotide Phosphohydrolase, EC 3.1.3.-, 3.1.3.5
   H2O + Nicotinate D-ribonucleotide → Nicotinate D-ribonucleoside + phosphate  (cytosol)
   Genes: BN3656_RS01760 or BN3656_RS16220

10. nucleotide phosphatase, EC 2.4.2.1
   H+ + Nicotinate + alpha-D-Ribose 1-phosphate ⇌ Nicotinate D-ribonucleoside + phosphate  (cytosol)
   Genes: BN3656_RS12265 or BN3656_RS05345

11. Nicotinamide-D-Ribonucleotide Amidohydrolase, EC 3.5.1.42
   H2O + NMN ⇌ Ammonium + Nicotinate D-ribonucleotide  (cytosol)
   Genes: BN3656_RS12555

12. NAPRTase, EC 2.4.2.11
   H+ + Nicotinate + 5-Phospho-alpha-D-ribose 1-diphosphate → Nicotinate D-ribonucleotide + Diphosphate  (cytosol)
   Genes: BN3656_RS13770

13. L-aspartate oxidase, EC 1.4.3.16
   L-aspartate + O2 → Hydrogen peroxide + H+ + Iminoaspartate  (cytosol)
   Genes: BN3656_RS06145

14. NAD diphosphatase, EC 3.6.1.22, 3.6.1.9
   H2O + NAD+ → AMP + 2 H+ + NMN  (cytosol)
   Genes: BN3656_RS02965

15. nicotinamide-nucleotide adenylyltransferase, EC 2.7.7.1, 2.7.7.18
   ATP + H+ + NMN → NAD+ + Diphosphate  (cytosol)
   Genes: BN3656_RS11960

16. NAD Kinase, EC 2.7.1.23
   ATP + NAD+ → ADP + H+ + NADP+  (cytosol)
   Genes: BN3656_RS08715

17. NAD kinase (dTTP), EC 2.7.1.23
   dTTP + NAD+ → dTDP + H+ + NADP+  (cytosol)
   Genes: BN3656_RS08715

18. Purine-Nucleoside Phosphorylase, EC 2.4.2.-, 2.4.2.1
   phosphate + N-Ribosylnicotinamide ⇌ H+ + Nicotinamide + alpha-D-Ribose 1-phosphate  (cytosol)
   Genes: BN3656_RS12265 or BN3656_RS05345

19. nicotinamidase, EC 3.5.1.19
   H2O + Nicotinamide → Nicotinate + Ammonium  (cytosol)
   Genes: BN3656_RS13610

Genes: BN3656_RS06145, BN3656_RS02965, BN3656_RS08715, BN3656_RS13985, BN3656_RS13770, BN3656_RS11960, BN3656_RS13610, BN3656_RS10470, BN3656_RS06150, BN3656_RS12265, BN3656_RS05345, BN3656_RS01760, BN3656_RS16220, BN3656_RS06140, BN3656_RS12555